A KEGG organism pathway
Organism: Bacillus pumilus MTCC B6033 (Prokaryotes > Bacteria > Bacilli > Bacillus)
Genes are placed on KEGG's reference pathway by orthology. The organism may not use every step.
Only part of this genome's gene assignments is listed here.

Reactions:
  3-Hydroxyanthranilate => Cinnavalininate. 2 3-Hydroxyanthranilate + 4 Oxygen <=> Cinnavalininate + 2 Superoxide + 2 Hydrogen peroxide + 2 H+ (R02670, EC 1.11.1.6). Catalysed by catalase: BW16_04845, BW16_19740.
  Indole-3-acetaldehyde => Indole-3-acetate. Indole-3-acetaldehyde + NAD+ + H2O <=> Indole-3-acetate + NADH + H+ (R02678, EC 1.2.1.3). Catalysed by aldehyde dehydrogenase (NAD+): BW16_09750, BW16_10190, BW16_18275.
  (Indol-3-yl)acetamide => Indole-3-acetate. (Indol-3-yl)acetamide + H2O <=> Indole-3-acetate + Ammonia (R03096, EC 3.5.1.4). Catalysed by amidase: BW16_01525.
  2-Oxoadipate => Glutaryl-CoA. 2-Oxoadipate + CoA + NAD+ <=> Glutaryl-CoA + CO2 + NADH + H+ (R01933, EC 1.2.1.-). Catalysed by dihydrolipoyl dehydrogenase: acoL (BW16_02665), BW16_06480, BW16_06685, BW16_07625, BW16_11640; 2-oxoglutarate dehydrogenase E2 component (dihydrolipoamide succinyltransferase): BW16_10215.
  Acetoacetyl-CoA => Acetyl-CoA. 2 Acetyl-CoA <=> CoA + Acetoacetyl-CoA (R00238, EC 2.3.1.9). Catalysed by acetyl-CoA C-acetyltransferase: BW16_12880, BW16_17880.
  5-Hydroxyindoleacetaldehyde => 5-Hydroxyindoleacetate. 5-Hydroxyindoleacetaldehyde + NAD+ + H2O <=> 5-Hydroxyindoleacetate + H+ + NADH (R04903, EC 1.2.1.3). Catalysed by aldehyde dehydrogenase (NAD+): BW16_09750, BW16_10190, BW16_18275.
  Melatonin => 6-Hydroxymelatonin. Melatonin + [Reduced NADPH---hemoprotein reductase] + Oxygen <=> 6-Hydroxymelatonin + [Oxidized NADPH---hemoprotein reductase] + H2O (R03629, EC 1.14.14.1). Catalysed by cytochrome P450 / NADPH-cytochrome P450 reductase: BW16_09260.

This pathway is Tryptophan metabolism - Bacillus pumilus MTCC B6033.
KEGG pathway bpum00380
Class: Metabolism > Amino acid metabolism
